Nitrogen metabolism in Kingella kingae KK12
Subsystem of 1305786.3 (emmamglass/ProbioticsAndWomensHealth), a genome-scale metabolic model of Kingella kingae KK12. It holds 7 reactions and 11 genes.
The model file names no subsystems; reactions are grouped by the subsystem or pathway that their identifiers have in BiGG, VMH, KEGG or MetaCyc, so a group may be only a fragment of its pathway.
Identifiers like kki:KKKWG1_0903 are KEGG genes, often of other species, which seem to stand in for this genome's matching genes.

reaction | equation | compartment | EC | gene rule | PMID
rxn14250_c: ethylnitronate:oxygen 2-oxidoreductase (nitrite-forming) | Ethylnitronate + FMNH2 + O2 + H+ <-> FMN + Nitrite + H2O + Acetaldehyde | cytosol | 1.13.12.16 | kki:KKKWG1_0903 or kki:KKKWG1_1297 | -
rxn03978_c: ammonia:ferricytochrome-c oxidoreductase | 2 H2O + NH3 + 6 Cytochrome c3+ <-> 7 H+ + Nitrite + 6 Cytochrome c2+ | cytosol | 1.7.2.2 | hpr:PARA_00840 | -
rxn35316_c: Nitrite Reductase (No-Forming) | H+ + Nitrite + Cytochrome c2+ <-> NO + H2O + Cytochrome c3+ | cytosol | 1.7.2.1 | kki:KKKWG1_1535 | -
rxn05890_c: Nitric-Oxide:Oxidized Azurin Oxidoreductase | Oxidized azurin + H2O + NO <-> Reduced azurin + H+ + Nitrite | cytosol | 1.7.2.1 | kki:KKKWG1_1535 | -
rxn14028_c: ammonium-hydroxide:NADP+ oxidoreductase | 3 NADH + 4 H+ + Nitrite -> NH4OH + H2O + 3 NAD | cytosol | 1.7.1.4 | bma:BMAA1086 or aprs:BI364_15200 | -
rxn06874_c: reduced ferredoxin:dinitrogen oxidoreductase (ATP-hydrolysing) | N2 + 16 H2O + 16 ATP + 8 Reducedferredoxin <-> 16 ADP + 16 Phosphate + 2 NH3 + 6 H+ + 8 Oxidizedferredoxin + H2 | cytosol | 1.18.6.1 | mmq:MmarC5_1528 or fpla:A4U99_06700 | -
rxn01016_c: ATP:carbamate phosphotransferase | Carbamate + ATP <-> ADP + Carbamoylphosphate | cytosol | 2.7.2.2 | kki:KKKWG1_0690 or kki:KKKWG1_0692 or haxi:HAALTHF_04080n | -